Nicotinate and nicotinamide metabolism in an organism or community that the file does not name
Subsystem of SRR9205533.asm1 (Gibbons-Lab/2021_microbiome_course_data), a genome-scale metabolic model of an organism or community that the file does not name. It holds 3 reactions and 1 gene.
The model file names no subsystems; reactions are grouped by the subsystem or pathway that their identifiers have in BiGG, VMH, KEGG or MetaCyc, so a group may be only a fragment of its pathway.

1. L-aspartate oxidase (ASPO2), EC 1.4.1.21
   L-Aspartate + Nicotinamide adenine dinucleotide → 2 H+ + Iminoaspartate + Nicotinamide adenine dinucleotide - reduced  (cytosol)
   Genes: k141_55_295

2. L-aspartate oxidase (ASPO2y), EC 1.4.1.21
   L-Aspartate + Nicotinamide adenine dinucleotide phosphate → 2 H+ + Iminoaspartate + Nicotinamide adenine dinucleotide phosphate - reduced  (cytosol)
   Genes: k141_55_295

3. NAPRTase (rev) (NAPRT), EC 2.4.2.11
   H+ + Nicotinate + 5-Phospho-alpha-D-ribose 1-diphosphate ⇌ Nicotinate D-ribonucleotide + Diphosphate  (cytosol)